Reactions with no subsystem in Gardnerella vaginalis 5-1
Subsystem of 682148.3 (emmamglass/Gardnerella_Pangenome), a genome-scale metabolic model of Gardnerella vaginalis 5-1. It holds 99 reactions and 64 genes.
The model names genes by KEGG entries, such as aey:CDG81_06980. These are probably homologs, not this organism's own genes.

1. acyl-ACP:1-acyl-sn-glycerol-3-phosphate 2-O-acyltransferase (rxn14402_c), EC 2.3.1.51
   Acyl-[acyl-carrier protein] + 1-Acyl-sn-glycerol 3-phosphate ⇌ ACP + 1,2-diacyl-sn-glycerol 3-phosphate  (cytosol)
   Genes: aey:CDG81_06980 or gva:HMPREF0424_0688

2. glycoprotein-phosphatidylinositol phosphatidohydrolase (rxn07123_c), EC 3.1.4.50
   H2O ⇌ 1,2-diacyl-sn-glycerol 3-phosphate  (cytosol)

3. 1-tetradecanoyl-sn-glycerol 3-phosphate O-acyltransferase (n-C14:0) (rxn08084_c), EC 2.3.1.51
   1-tetradecanoyl-sn-glycerol 3-phosphate + H+ + Myristoyl-ACP ⇌ 1,2-ditetradecanoyl-sn-glycerol 3-phosphate + ACP  (cytosol)

4. rxn41635_c
   Stearoyl-[acyl-carrier protein] + 1-octadecanoyl-sn-glycerol 3-phosphate ⇌ (2R)-2,3-bis(octadecanoyloxy)propyl phosphate + ACP  (cytosol)

5. glycerol-3-phosphate acyltransferase (C14:0) (rxn08547_c), EC 2.3.1.15
   Glycerol-3-phosphate + Myristoyl-ACP ⇌ ACP + 1-tetradecanoyl-sn-glycerol 3-phosphate  (cytosol)

6. Butyryl [Acyl Carrier Protein] Malonyl [Acyl Carrier Protein] C Acyltransferase Decarboxylating (rxn31460_c)
   18 H+ + 15 Butyryl-ACP + 4 Malonyl-acyl-carrierprotein- ⇌ 4 CO2 + 4 3-Oxohexanoyl-[acp] + 15 ACP  (cytosol)

7. CDP-diacylglycerol synthetase (n-C14:0) (rxn08307_c), EC 2.7.7.41
   CTP + 1,2-ditetradecanoyl-sn-glycerol 3-phosphate ⇌ PPi + H+ + CDP-1,2-ditetradecanoylglycerol  (cytosol)

8. Phosphatidylglycerol synthase (n-C14:0) (rxn09109_c), EC 2.7.8.5
   CDP-1,2-ditetradecanoylglycerol + Glycerol-3-phosphate ⇌ CMP + Phosphatidylglycerophosphate ditetradecanoyl  (cytosol)

9. Lipid composition (lipid_rxn)
   0.005 Phosphatidylglycerophosphate ditetradecanoyl + 0.005 Phosphatidylglycerophosphate dihexadecanoyl + 0.005 Diglucosyl-1,2 dipalmitoylglycerol + 0.005 Diglucosyl-1,2 dimyristoylglycerol + 0.005 Phosphatidylglycerol dioctadecanoyl + 0.005 Monoglucosyl-1,2 dipalmitoylglycerol + 0.005 Monoglucosyl-1,2 dimyristoylglycerol → Lipid  (cytosol)

10. Biomass Reaction (biomass_GmNeg)
   0.4 Protein biosynthesis + 0.15 RNA transcription + 0.05 DNA replication + 0.05 Lipid + 0.2 Cofactor Pool + 20 H2O + 20 ATP → Biomass + 20 ADP + 20 Phosphate  (cytosol)

11. diacylglycerol kinase (n-C14:0) (rxn08295_c), EC 2.7.1.107
   ATP + 1,2-Diacyl-sn-glycerol ditetradecanoyl ⇌ ADP + 1,2-ditetradecanoyl-sn-glycerol 3-phosphate  (cytosol)

12. Pled (rxn26310_c), EC 2.7.7.65
   2 GTP ⇌ cdiGMP + 2 PPi + 2 H+  (cytosol)
   Genes: wsu:WS0344 or nam:NAMH_1049 or gba:J421_2715 or pcay:FRD00_28285 or cpaf:C6V80_04745 or mbu:Mbur_1899 or bmx:BMS_2753

13. Cyanoglycoside glucohydrolase (rxn32425_c), EC 3.2.1.21
   Cyanoglycoside + H2O ⇌ Cyanohydrin + D-Glucose  (cytosol)
   Genes: now:GBF35_11770 or noa:BKM31_32915

14. Atp:L-Selenomethione S-Adenosyltransferase (rxn03264_c), EC 2.5.1.6
   Selenomethionine + H2O + ATP ⇌ Se-Adenosylselenomethionine + Phosphate + PPi + H+  (cytosol)
   Genes: lacs:H4075_12085 or geq:CG018_04705 or gva:HMPREF0424_0913

15. Monocarboxylic acid amide amidohydrolase (rxn06522_c), EC 3.5.1.4
   Monocarboxylic acid amide + H2O ⇌ Carboxylic acid + NH3  (cytosol)
   Genes: lagg:B0E33_10030 or vei:Veis_0353

16. biotin carboxylase (rxn34708_c), EC 6.3.4.14
   H2CO3 + Holo-[carboxylase] + ATP ⇌ Carboxybiotin-carboxyl-carrier protein + ADP + Phosphate + H+  (cytosol)
   Genes: gva:HMPREF0424_1199

17. tRNA-guanine:queuine tRNA-ribosyltransferase (rxn06485_c), EC 2.4.2.29
   Base Q + tRNA guanine ⇌ tRNA queuine + Guanine  (cytosol)
   Genes: gva:HMPREF0424_1343

18. L-lysine:[tRNA(Ile2)]-cytidine34 ligase (AMP-forming) (rxn16439_c), EC 6.3.4.19
   [tRNA(Ile2)]-cytidine34 + L-Lysine + ATP ⇌ [tRNA(Ile2)]-lysidine34 + H2O + PPi + AMP  (cytosol)
   Genes: gva:HMPREF0424_1134

19. Cellulose Synthase (Udp-Forming) (rxn31840_c), EC 2.4.1.12
   UDP-glucose ⇌ Cellulose + UDP  (cytosol)
   Genes: kpr:KPR_5020

20. Glucose 6-Phosphate Dehydrogenase (G6P-A) (rxn35355_c), EC 1.1.1.49
   NADP + 6-O-phosphonato-alpha-D-glucopyranose ⇌ NADPH + H+ + 6-phospho-D-glucono-1-5-lactone  (cytosol)
   Genes: gva:HMPREF0424_0185

21. dTDPglucose 4-epimerase (rxn32605_c), EC 5.1.3.2
   dTDPglucose ⇌ dTDP-galactose  (cytosol)
   Genes: gva:HMPREF0424_1119

22. ATP:adenylylsulfate 3'-phosphotransferase (rxn03372_c), EC 2.7.1.25
   Adenylylselenate + ATP ⇌ 3'-Phosphoadenylylselenate + ADP + H+  (cytosol)
   Genes: abq:ABAZ39_06030 or azt:TSH58p_03810 or pmob:HG718_01310 or pcay:FRD00_13355 or rpe:RPE_1761

23. Starch Synthase (rxn31314_c), EC 2.4.1.21
   ADPglucose ⇌ ADP + Amylose  (cytosol)
   Genes: mzi:HWN40_06670

24. 1,4-alpha-glucan branching enzyme / starch branching enzyme class II (SBE2-1) (rxn31229_c), EC 2.4.1.18
   2 Amylose ⇌ Starch  (cytosol)
   Genes: gva:HMPREF0424_0597

25. [matodextrin has been excluded, C unbalanced]beta-amylase (BMY1) / 1,4-alpha-D-glucan maltohydrolase (rxn34305_c), EC 3.2.1.2
   H2O + Starch ⇌ Maltose  (cytosol)
   Genes: gva:HMPREF0424_1313 or gva:HMPREF0424_1294 or lfb:C1X05_08485 or gva:HMPREF0424_0609

26. Alpha-Amylase, Amy3, Putative / 1,4-Alpha-D-Glucan Glucanohydrolase, Putative (rxn31228_c), EC 3.2.1.1
   Starch ⇌ Dextrin  (cytosol)
   Genes: gva:HMPREF0424_1294 or lfb:C1X05_08485 or gva:HMPREF0424_0609

27. Isomaltase (rxn34303_c), EC 3.2.1.10
   Dextrin + 2 H2O ⇌ 2 ALPHA-D-GLUCOSE  (cytosol)
   Genes: gva:HMPREF0424_1332

28. R06199 (rxn15596_c), EC 3.2.1.10, 3.2.1.3
   H2O + Dextrin ⇌ ALPHA-D-GLUCOSE  (cytosol)
   Genes: gva:HMPREF0424_1332

29. ADP Glucose Pyrophosphorylase (rxn33894_c), EC 2.7.7.27
   50 ATP + 50 Glucose-1-phosphate ⇌ 50 ADP + 50 PPi + Starch  (cytosol)

30. Atp R Mevalonate 5 Phosphotransferase (rxn31430_c)
   9 ATP + 2 Mevalonic acid → 9 5-phosphomevalonate + 9 ADP + 11 H+  (cytosol)
   Genes: gva:HMPREF0424_0312

31. O3-Acetyl-L-serine acetate-lyase (adding hydrogen sulfide) (rxn33241_c), EC 2.5.1.47, 2.5.1.49
   H2S2O3 + O-Acetyl-L-serine + trdrd ⇌ Acetate + Sulfite + H+ + L-Cysteine + trdox  (cytosol)
   Genes: gva:HMPREF0424_0640 or gva:HMPREF0424_0549 or pfla:Pflav_073950

32. RXN-1408 (rxn23703_c)
   Acetate + indol → 2 H+ + Indoleacetate  (cytosol)

33. biotin-synthase--ala-L-producing (rxn13428_c)
   Dethiobiotin + 2 S-Adenosyl-L-methionine + L-Cysteine → L-Alanine + 2 L-Methionine + BIOT + 2 Deoxyadenosine  (cytosol)

34. N-Acetylmuramoyl-Ala amidohydrolase (rxn02875_c), EC 3.5.1.28
   N-Acetylmuramoyl-Ala + H2O ⇌ N-Acetyl-D-muramoate + L-Alanine  (cytosol)
   Genes: cth:Cthe_0605 or aur:HMPREF9243_1865 or lagl:BEN83_03485 or capr:EQM14_14695

35. Protein synthesis (B. subtilis) (rxn05296_c)
   0.4928 L-Glutamate + 0.7723 Glycine + 0.5051 L-Alanine + 0.6114 L-Lysine + 0.2801 L-Aspartate + 0.3653 L-Arginine + 0.4928 L-Glutamine + 0.4091 L-Serine + 0.2145 L-Methionine + 0.1028 L-Tryptophan + 0.3329 L-Phenylalanine + 0.2097 L-Tyrosine + 0.1073 L-Cysteine + 0.6555 L-Leucine + 0.1546 L-Histidine + 0.3041 L-Proline + 0.2801 L-Asparagine + 0.5807 L-Valine + 0.3526 L-Threonine + 0.5107 L-Isoleucine ⇌ Protein  (cytosol)

36. rxn05787 (rxn05787_c)
   Protein ⇌ L-Glutamyl-tRNA-Glu  (cytosol)

37. L Glutamate Trna Glu Ligase Amp Forming (rxn31475_c)
   33 ATP + 26 L-Glutamate + 12 tRNA-Glu ⇌ 22 PPi + 43 AMP + 39 H+ + 6 L-Glutamyl-tRNA-Glu  (cytosol)

38. Glutamyl-tRNA synthetase, mitochondrial (rxn13032_c)
   ATP + L-Glutamate ⇌ PPi + AMP + L-Glutamyl-tRNA-Glu  (cytosol)

39. Protein biosynthesis (protein_rxn)
   0.5 L-Alanine + 0.25 L-Arginine + 0.5 L-Asparagine + 0.5 L-Aspartate + 0.05 L-Cysteine + 0.25 L-Glutamine + 0.5 L-Glutamate + 0.5 Glycine + 0.05 L-Histidine + 0.5 L-Isoleucine + 0.5 L-Leucine + 0.5 L-Lysine + 0.25 L-Methionine + 0.5 L-Phenylalanine + 0.25 L-Proline + 0.5 L-Serine + 0.5 L-Threonine + 0.05 L-Tryptophan + 0.25 L-Tyrosine + 0.5 L-Valine + H2O + 20 ATP → Protein biosynthesis + 20 ADP + 20 Phosphate  (cytosol)

40. Cofactor Pool (cofactor_rxn)
   0.005 Mn2+ + 0.005 Ca2+ + 0.005 Fe2+ + 0.005 K+ + 0.005 BIOT + 0.005 PAN + 0.005 Pyridoxol + 0.005 Folate + 0.005 Nicotinamide + 0.005 ABEE + 0.005 Riboflavin + 0.005 Thiamin + 0.005 Co2+ + 0.005 Mg + 0.005 Na+ + 0.005 Cl- + 0.005 Acetyl-CoA + 0.0005 CoA + 0.0005 FAD + 0.005 NAD + 0.005 NADH + 0.005 NADP + 0.005 NADPH + 0.005 ATP + 0.005 ADP + 0.5 Phosphate + 0.005 PPi + 0.005 GTP + 0.005 GDP → Cofactor Pool  (cytosol)

41. biotin synthase (ala-L producing) (rxn10089_c)
   L-Cysteine + Dethiobiotin → L-Alanine + 2 H+ + BIOT  (cytosol)

42. Fructokinase (rxn33497_c), EC 2.7.1.1, 2.7.1.4
   ATP + D-Fructose ⇌ D-fructose-6-phosphate + ADP + H+  (cytosol)
   Genes: gva:HMPREF0424_0462

43. 3'(2'),5'-BISPHOSPHATE-NUCLEOTIDASE-RXN (rxn32810_c), EC 3.1.3.7
   Adenosine 3-5-bisphosphate + H2O → Phosphate + AMP  (cytosol)
   Genes: dal:Dalk_2742 or kst:KSMBR1_2007 or gva:HMPREF0424_0442

44. tRNA uridine 5-carboxymethylaminomethyl modification (rxn14208_c)
   5-Formyltetrahydrofolate + tRNA containing s2U + Glycine + AH2 ⇌ tRNA containing cnm5s2U + H2O + Tetrahydrofolate + A  (cytosol)
   Genes: drm:Dred_3324 or xph:XppCFBP6546_11865

45. Dolichyl-Diphosphooligosaccharide:Protein-L-Asparagine Oligopolysaccharidotransferase (rxn06620_c), EC 2.4.1.119, 2.4.99.18
   Protein asparagine + Oligosaccharide-PP-Dol ⇌ Glycoprotein with the oligosaccharide chain attached by N-glycosyl linkage to protein L-asparagine + Dolichyl diphosphate  (cytosol)
   Genes: ndv:NDEV_0103

46. (Deoxyribonucleotide)n:5'-phospho-(deoxyribonucleotide)m ligase (AMP-forming, NMN-forming) (rxn15043_c), EC 6.5.1.2
   DNA 5'-phosphate + NAD ⇌ DNA + AMP + Nicotinamide ribonucleotide  (cytosol)
   Genes: rum:CK1_05510 or gva:HMPREF0424_0781

47. (Deoxyribonucleotide)n:5'-phospho-(deoxyribonucleotide)m ligase (AMP-forming) (rxn15042_c), EC 6.5.1.1
   DNA 5'-phosphate + ATP ⇌ PPi + AMP + DNA  (cytosol)
   Genes: pek:FFJ24_021275

48. ATP:N-acetyl-D-glucosamine 1-phosphotransferase (rxn15882_c), EC 2.7.1.162
   ATP + N-Acetyl-beta-D-glucosamine ⇌ 2-acetamido-2-deoxy-1-O-phosphonato-alpha-D-glucopyranose + ADP + H+  (cytosol)
   Genes: mro:MROS_1678

49. CTP,CTP,ATP:tRNA cytidylyl,cytidylyl,adenylyltransferase (rxn16219_c), EC 2.7.7.72
   tRNA precursor + ATP + 2 CTP ⇌ tRNA with a 3' CCA end + 3 PPi  (cytosol)
   Genes: chu:CHU_2535

50. ATP:tRNA adenylyltransferase (rxn16223_c), EC 2.7.7.72
   tRNA with a 3' CC + ATP ⇌ PPi + H+ + tRNA with a 3' CCA end  (cytosol)
   Genes: chu:CHU_2535

51. CTP:tRNA cytidylyltransferase (rxn16220_c), EC 2.7.7.72
   CTP + tRNA precursor ⇌ tRNA with a 3' cytidine + PPi  (cytosol)
   Genes: chu:CHU_2535

52. CTP:tRNA cytidylyltransferase (rxn16221_c), EC 2.7.7.72
   CTP + tRNA with a 3' cytidine ⇌ tRNA with a 3' CC + PPi + H+  (cytosol)
   Genes: chu:CHU_2535

53. Os03g0599800 protein (rxn21936_c), EC 5.4.99.30
   UDP-L-arabinofuranose ⇌ UDP-L-arabinose  (cytosol)
   Genes: lacy:A4V08_23345 or gva:HMPREF0424_1179

54. (S)-2-Aceto-2-hydroxybutanoate pyruvate-lyase (carboxylating) (rxn31792_c), EC 2.2.1.6
   2-Oxobutyrate + 2-Hydroxyethyl-ThPP ⇌ 2-Aceto-2-hydroxybutanoate + TPP  (cytosol)
   Genes: gva:HMPREF0424_1043

55. (S)-2-Acetolactate pyruvate-lyase (carboxylating) (rxn34626_c), EC 2.2.1.6
   2-Hydroxyethyl-ThPP + Pyruvate ⇌ (2S)-2-hydroxy-2-methyl-3-oxobutanoate + TPP  (cytosol)
   Genes: gva:HMPREF0424_1043

56. 2-Acetolactate pyruvate-lyase (carboxylating) (rxn33391_c), EC 2.2.1.6
   Pyruvate + 2-Hydroxyethyl-ThPP ⇌ TPP + ALCTT  (cytosol)
   Genes: gva:HMPREF0424_1043

57. R05617_c (rxn31476_c)
   14 Farnesylfarnesylgeraniol + 37 1-4-Dihydroxy-2-naphthoate ⇌ 47 2dmmq7 + 27 CO2 + 14 PPi + 135 H+  (cytosol)
   Genes: gva:HMPREF0424_0615

58. myristoyl-UDP-glucosyltransferase (monoglucosyl) (rxn10281_c)
   1,2-Diacyl-sn-glycerol ditetradecanoyl + UDP-glucose ⇌ Monoglucosyl-1,2 dimyristoylglycerol + UDP  (cytosol)

59. myristoyl-UDP-glucosyltransferase (diglucosyl) (rxn10272_c)
   UDP-glucose + Monoglucosyl-1,2 dimyristoylglycerol ⇌ UDP + Diglucosyl-1,2 dimyristoylglycerol  (cytosol)

60. Minor Teichoic Acid Synthesis (N=30) (rxn05263_c)
   30 UDP-N-acetyl-D-galactosamine + 30 H2O + 30 UDP-glucose ⇌ tcam + 30 UDP + 60 H+ + 30 UMP  (cytosol)

61. TECA4S (rxn10197_c)
   H2O + 30 UDP-glucose + 30 UDP-N-acetyl-D-galactosamine ⇌ 30 UDP + 30 H+ + 30 UMP + tcam  (cytosol)

62. DNA replication (dna_rxn)
   dATP + 0.5 dCTP + TTP + 0.5 dGTP + 4 ATP + H2O → DNA replication + 4 ADP + 4 Phosphate + PPi  (cytosol)

63. stearoyl-CoA desaturase (n-C18:0CoA -> n-C18:1CoA) (rxn09458_c)
   strcoa + NADPH + O2 + 2 H+ ⇌ Octadecenoyl-CoA + 2 H2O + NADP  (cytosol)

64. Fatty acid oxidation (double bond on even num. carbon), peroxisomal (rxn09468_c)
   8 H2O + 8 NAD + NADPH + 8 O2 + 8 CoA + Octadecenoyl-CoA ⇌ 8 NADH + NADP + 9 Acetyl-CoA + 8 H2O2 + 8 H+  (cytosol)

65. Fatty acid oxidation (octadecanoate) (rxn10106_c)
   8 NADH + PPi + AMP + 9 Acetyl-CoA + 9 H+ + 8 FADH2 → 8 H2O + ATP + 8 NAD + 9 CoA + 8 FAD + ocdca  (cytosol)

66. Phospholipase A2 (phosphatidate, n-C18:0) (periplasm) (rxn09149_c), EC 3.1.1.4
   1,2-dioctadecanoyl-sn-glycerol 3-phosphate + H2O ⇌ ocdca + 1-octadecanoyl-sn-glycerol 3-phosphate + 2 H+  (cytosol)

67. stearoyl-1-acylglycerol-3-phosphate O-acyltransferase (rxn10213_c), EC 2.3.1.51
   H+ + strcoa + 1-octadecanoyl-sn-glycerol 3-phosphate ⇌ CoA + 1,2-dioctadecanoyl-sn-glycerol 3-phosphate  (cytosol)

68. cardiolipin hydrolase (periplasm, n-C18:0) (rxn08224_c)
   cardiolipin tetraoctadecanoyl + H2O ⇌ 1,2-dioctadecanoyl-sn-glycerol 3-phosphate + Phosphatidylglycerol dioctadecanoyl  (cytosol)

69. cardiolipin synthase (periplasmic, n-C18:0) (rxn08231_c)
   2 Phosphatidylglycerol dioctadecanoyl ⇌ cardiolipin tetraoctadecanoyl + Glycerol  (cytosol)

70. phosphatidylglycerol phosphate phosphatase (n-C18:0) (rxn09106_c), EC 3.1.3.27
   H2O + Phosphatidylglycerophosphate dioctadecanoyl ⇌ Phosphate + H+ + Phosphatidylglycerol dioctadecanoyl  (cytosol)

71. CDP diacylglycerol inositon 3-phosphatidyltransferase (rxn10737_c)
   CDP-1,2-dihexadecanoylglycerol + L-Inositol ⇌ 1-Phosphatidyl-myo-inositol + CMP + H+  (cytosol)

72. phospholipase C (rxn10633_c)
   H2O + 1-Phosphatidyl-myo-inositol ⇌ H+ + Inositol 1-phosphate + 1,2-Diacyl-sn-glycerol dihexadecanoyl  (cytosol)

73. palmitoyl-UDP-glucosyltransferase (monoglucosyl) (rxn10280_c)
   1,2-Diacyl-sn-glycerol dihexadecanoyl + UDP-glucose ⇌ Monoglucosyl-1,2 dipalmitoylglycerol + UDP  (cytosol)

74. palmitoyl-UDP-glucosyltransferase (diglucosyl) (rxn10271_c)
   UDP-glucose + Monoglucosyl-1,2 dipalmitoylglycerol ⇌ UDP + Diglucosyl-1,2 dipalmitoylglycerol  (cytosol)

75. Dihydroxy-acid dehydratase, mitochondrial (rxn13007_c)
   3-Methyl-2-oxobutanoate → 2-Oxo-3-hydroxyisovalerate  (cytosol)

76. acyl-CoA:malonyl-CoA C-acyltransferase (decarboxylating, oxoacyl- (rxn05017_c), EC 2.3.1.161
   Dihydromonacolin L → 11 NADPH + S-Adenosyl-L-methionine + Acetyl-CoA + 10 H+ + 8 Malonyl-CoA  (cytosol)

77. S-adenosyl-L-methionine:rRNA (guanine-N2-)-methyltransferase (rxn07214_c), EC 2.1.1.171, 2.1.1.172, 2.1.1.173
   S-Adenosyl-L-methionine + rRNA ⇌ rRNA containing N2-methylguanine + S-Adenosyl-homocysteine  (cytosol)
   Genes: dsf:UWK_00711 or gva:HMPREF0424_0582 or lxy:O159_26620 or gva:HMPREF0424_0321

78. S-Adenosyl-L-methionine:tRNA (guanine-N1-)-methyltransferase (rxn11548_c)
   S-Adenosyl-L-methionine + tRNA guanine ⇌ tRNA containing N1-methylguanine + S-Adenosyl-homocysteine + H+  (cytosol)
   Genes: gva:HMPREF0424_0323

79. Glycine/Sarcosine/Dimethylglycine N-Methyltransferase (rxn23650_c), EC 2.1.1.162
   3 S-Adenosyl-L-methionine + Glycine ⇌ 3 S-Adenosyl-homocysteine + 3 H+ + BET  (cytosol)

80. Lysdh (rxn20059_c), EC 1.4.1.18
   NAD + L-Lysine → NADH + NH3 + 2 H+ + delta1-Piperideine-6-L-carboxylate  (cytosol)

81. dihydrodipicolinate reductase (rxn11223_c)
   delta1-Piperideine-6-L-carboxylate + NADP → NADPH + H+ + Dihydrodipicolinate  (cytosol)

82. DIHYDRODIPICSYN-RXN (rxn30653_c)
   Dihydrodipicolinate → Pyruvate + L-Aspartate4-semialdehyde  (cytosol)

83. rxn07060 (rxn07060_c), EC 3.2.1.110
   H2O → L-Serine  (cytosol)

84. L-serine:tRNASec ligase (AMP-forming) (rxn31730_c), EC 6.1.1.11
   tRNA(Sec) + ATP + L-Serine ⇌ L-Seryl-tRNA(Sec) + 2 ADP + PPi + AMP  (cytosol)
   Genes: gva:HMPREF0424_0357

85. Phosphatidylserine Synthase, Yeast-Specific (rxn05281_c)
   L-Serine + 0.01 CDP-diacylglycerol ⇌ CMP + H+ + 0.01 ps_BS  (cytosol)

86. Pyridoxal 5'-Phosphate Synthase (Glutamine Hydrolyzing) (rxn23024_c), EC 4.3.3.6
   NH3 + ribose-5-phosphate + Glyceraldehyde3-phosphate → 4 H2O + Phosphate + Pyridoxal phosphate + H+  (cytosol)

87. Glycerophosphodiester phosphodiesterase GDE1 (rxn30131_c)
   H2O → Choline + Glycerol-3-phosphate  (cytosol)

88. Phosphatidylglycerol synthase (n-C18:0) (rxn09113_c), EC 2.7.8.5
   CDP-1,2-dioctadecanoylglycerol + Glycerol-3-phosphate ⇌ Phosphatidylglycerophosphate dioctadecanoyl + CMP  (cytosol)

89. Phosphatidylglycerol synthase (n-C16:0) (rxn09111_c), EC 2.7.8.5
   Glycerol-3-phosphate + CDP-1,2-dihexadecanoylglycerol ⇌ CMP + Phosphatidylglycerophosphate dihexadecanoyl  (cytosol)

90. choline oxidase (rxn11744_c), EC 1.1.3.17
   H2O + 2 O2 + Choline → BET + 2 H2O2 + H+  (cytosol)

91. rxn06477 (rxn06477_c)
   Cycloartenol ⇌ Zymosterol  (cytosol)

92. rxn03190 (rxn03190_c), EC 1.1.1.170, 1.1.1.270, 1.14.13.72
   Zymosterol + 2 CO2 → 6 NADPH + 6 O2 + 6 H+  (cytosol)

93. RNA transcription (rna_rxn)
   0.5 CTP + 0.5 UTP + 2 ATP + 0.5 GTP + H2O → RNA transcription + 2 ADP + 2 Phosphate + PPi  (cytosol)

94. Urea Amidohydrolase (rxn31388_c)
   2 H2O + 2 Urea → 2 CO2 + 3 NH3  (cytosol)

95. rxn40941_c, EC 6.3.2.18
   ATP + L-Glutamate + Histamine → ADP + Phosphate + H+  (cytosol)

96. Nitrite:Nitrite Oxidoreductase (rxn16597_c), EC 1.7.6.1
   3 Nitrite ⇌ Nitrate + 2 NO + H2O + H+  (cytosol)

97. nitric oxide, NAD(P)H2:oxygen oxidoreductase (rxn03990_c), EC 1.14.12.17
   NADH + 2 O2 + 2 NO → NAD + H+ + 2 Nitrate  (cytosol)

98. rxn41785_c, EC 1.17.1.11
   2 Oxidized-ferredoxins + NAD + 2 Formate ⇌ 2 Reduced-ferredoxins + NADH + 2 CO2 + H+  (cytosol)

99. rxn41598_c, EC 1.18.6.2
   40 H2O + 40 ATP + N2 + 12 Reduced-ferredoxins ⇌ 40 ADP + 40 Phosphate + 2 NH3 + 26 H+ + 3 H2 + 12 Oxidized-ferredoxins  (cytosol)